A KEGG organism pathway
Organism: Nocardioides sp. QY071 (Prokaryotes > Bacteria > Actinomycetota > Nocardioides)
Genes are placed on KEGG's reference pathway by orthology. The organism may not use every step.
Only part of this genome's gene assignments is listed here. (part 2 of 4)

Reaction sequence 18
Step 2: L-Citrulline + L-Aspartate <=> N-(L-Arginino)succinate. ATP + L-Citrulline + L-Aspartate <=> AMP + Diphosphate + N-(L-Arginino)succinate (R01954, EC 6.3.4.5). Catalysed by argininosuccinate synthase: argG (QI633_14375).
Step 3: N-(L-Arginino)succinate <=> L-Arginine + Fumarate. N-(L-Arginino)succinate <=> Fumarate + L-Arginine (R01086, EC 4.3.2.1). Catalysed by argininosuccinate lyase: argH (QI633_14365).

Reaction sequence 19 (genes listed for only part of it)
Step 1: D-Glucose 1-phosphate <=> dTDP-glucose. dTTP + D-Glucose 1-phosphate <=> Diphosphate + dTDP-glucose (R02328, EC 2.7.7.24). Catalysed by glucose-1-phosphate thymidylyltransferase: rfbA (QI633_02185).
Step 2: dTDP-glucose <=> dTDP-4-oxo-6-deoxy-D-glucose. dTDP-glucose <=> dTDP-4-oxo-6-deoxy-D-glucose + H2O (R06513, EC 4.2.1.46). Catalysed by dTDP-glucose 4,6-dehydratase: rfbB (QI633_02180).
Step 3: dTDP-4-oxo-6-deoxy-D-glucose <=> dTDP-4-dehydro-beta-L-rhamnose (R06514, EC 5.1.3.13). Catalysed by dTDP-4-dehydrorhamnose 3,5-epimerase: rfbC (QI633_02520).
Step 4: dTDP-4-dehydro-beta-L-rhamnose <=> dTDP-L-rhamnose. Reaction R02777.

Reaction sequence 20 (genes listed for only part of it)
Step 1: L-Ornithine <=> L-Glutamate 5-semialdehyde. L-Ornithine + 2-Oxoglutarate <=> L-Glutamate 5-semialdehyde + L-Glutamate (R00667, EC 2.6.1.13). Catalysed by ornithine--oxo-acid transaminase: rocD (QI633_00460).
Step 2: L-Glutamate 5-semialdehyde <=> (S)-1-Pyrroline-5-carboxylate. L-Glutamate 5-semialdehyde <=> (S)-1-Pyrroline-5-carboxylate + H2O (R03314). Non-enzymatic.
Step 3: (S)-1-Pyrroline-5-carboxylate <=> L-Proline. L-Proline + NAD+ <=> (S)-1-Pyrroline-5-carboxylate + NADH + H+ (R01248, EC 1.5.1.2). Catalysed by pyrroline-5-carboxylate reductase: proC (QI633_01410), proC (QI633_02390). Alternatively: L-Proline + NADP+ <=> (S)-1-Pyrroline-5-carboxylate + NADPH + H+ (R01251, EC 1.5.1.2). Catalysed by pyrroline-5-carboxylate reductase: proC.
Step 4: L-Proline <=> (S)-1-Pyrroline-5-carboxylate. Reaction R01253.

Reaction sequence 21 (genes listed for only part of it)
Step 1: IMP <=> N6-(1,2-Dicarboxyethyl)-AMP. Reaction R01135.
Step 2: N6-(1,2-Dicarboxyethyl)-AMP <=> AMP. N6-(1,2-Dicarboxyethyl)-AMP <=> Fumarate + AMP (R01083, EC 4.3.2.2). Catalysed by adenylosuccinate lyase: purB.
Step 3: AMP => ADP. Reaction R00127 or R00333.
Step 4: ADP <=> ATP. ATP + NDP <=> ADP + Nucleoside triphosphate (R00331, EC 2.7.4.6). Catalysed by nucleoside-diphosphate kinase: ndk (QI633_07085).

Reaction sequence 22 (genes listed for only part of it)
Step 1: GTP <=> Formamidopyrimidine nucleoside triphosphate. GTP + H2O <=> Formamidopyrimidine nucleoside triphosphate (R00428, EC 3.5.4.16). Catalysed by GTP cyclohydrolase IA: folE (QI633_02170), folE (QI633_26185).
Step 2: Formamidopyrimidine nucleoside triphosphate <=> 2,5-Diaminopyrimidine nucleoside triphosphate. Formamidopyrimidine nucleoside triphosphate + H2O <=> 2,5-Diaminopyrimidine nucleoside triphosphate + Formate (R05046, EC 3.5.4.16). Catalysed by GTP cyclohydrolase IA: folE.
Step 3: 2,5-Diaminopyrimidine nucleoside triphosphate <=> 2,5-Diamino-6-(5'-triphosphoryl-3',4'-trihydroxy-2'-oxopentyl)-amino-4-oxopyrimidine (R05048, EC 3.5.4.16). Catalysed by GTP cyclohydrolase IA: folE.
Step 4: 2,5-Diamino-6-(5'-triphosphoryl-3',4'-trihydroxy-2'-oxopentyl)-amino-4-oxopyrimidine <=> 7,8-Dihydroneopterin 3'-triphosphate. 7,8-Dihydroneopterin 3'-triphosphate + H2O <=> 2,5-Diamino-6-(5'-triphosphoryl-3',4'-trihydroxy-2'-oxopentyl)-amino-4-oxopyrimidine (R04639, EC 3.5.4.16). Catalysed by GTP cyclohydrolase IA: folE.
Step 5: 7,8-Dihydroneopterin 3'-triphosphate <=> Dihydroneopterin phosphate. Reaction R04638.
Step 6: Dihydroneopterin phosphate <=> 7,8-Dihydroneopterin. Reaction R04621.
Step 7: 7,8-Dihydroneopterin <=> 6-(Hydroxymethyl)-7,8-dihydropterin. 7,8-Dihydroneopterin <=> Glycolaldehyde + 6-(Hydroxymethyl)-7,8-dihydropterin (R03504, EC 4.1.2.25). Catalysed by 7,8-dihydroneopterin aldolase/epimerase/oxygenase: folB (QI633_02200).
Step 8: 6-(Hydroxymethyl)-7,8-dihydropterin <=> 6-Hydroxymethyl-7,8-dihydropterin diphosphate. ATP + 6-(Hydroxymethyl)-7,8-dihydropterin <=> AMP + 6-Hydroxymethyl-7,8-dihydropterin diphosphate (R03503, EC 2.7.6.3). Catalysed by 2-amino-4-hydroxy-6-hydroxymethyldihydropteridine diphosphokinase: folK (QI633_02205).
Step 9: From the product of step 7: 6-(Hydroxymethyl)-7,8-dihydropterin <=> Dihydropteroate. 6-(Hydroxymethyl)-7,8-dihydropterin + 4-Aminobenzoate <=> Dihydropteroate + H2O (R03066, EC 2.5.1.15). Catalysed by dihydropteroate synthase: folP (QI633_02195); dihydropteroate synthase type 1: sul1 (QI633_27130).
Step 10: From the product of step 8: 6-Hydroxymethyl-7,8-dihydropterin diphosphate <=> Dihydropteroate. 6-Hydroxymethyl-7,8-dihydropterin diphosphate + 4-Aminobenzoate <=> Diphosphate + Dihydropteroate (R03067, EC 2.5.1.15). Catalysed by dihydropteroate synthase: folP; dihydropteroate synthase type 1: sul1.
Step 11: Dihydropteroate <=> Dihydrofolate. ATP + Dihydropteroate + L-Glutamate <=> ADP + Orthophosphate + Dihydrofolate (R02237, EC 6.3.2.12, 6.3.2.17). Catalysed by dihydrofolate synthase / folylpolyglutamate synthase: QI633_19130.
Step 12: Dihydrofolate <=> Tetrahydrofolate. Reaction R00936 or R00939.

Reaction sequence 23 (genes listed for only part of it)
Step 1: CO2 + D-Ribulose 1,5-bisphosphate <=> 3-Phospho-D-glycerate. Reaction R00024.
Step 2: 3-Phospho-D-glycerate <=> 3-Phospho-D-glyceroyl phosphate. Reaction R01512.
Step 3: 3-Phospho-D-glyceroyl phosphate <=> D-Glyceraldehyde 3-phosphate. Reaction R01061 (QI633_01805, gap), as in step 6 of reaction sequence 4.
Step 4: D-Glyceraldehyde 3-phosphate <=> Glycerone phosphate. Reaction R01015 (tpiA), as in step 5 of reaction sequence 4.
Step 5: D-Glyceraldehyde 3-phosphate + Glycerone phosphate <=> D-Fructose 1,6-bisphosphate. Reaction R01068 (fbp, fbaA), as in step 4 of reaction sequence 4.
Step 6: D-Fructose 1,6-bisphosphate <=> D-Fructose 6-phosphate. D-Fructose 1,6-bisphosphate + H2O <=> D-Fructose 6-phosphate + Orthophosphate (R00762, EC 3.1.3.11). Catalysed by fructose 1,6-bisphosphate aldolase/phosphatase: fbp; fructose-1,6-bisphosphatase II: glpX (QI633_04940).
Step 7: D-Fructose 6-phosphate + D-Glyceraldehyde 3-phosphate <=> D-Erythrose 4-phosphate + D-Xylulose 5-phosphate. Reaction R01067 (tkt), as in step 1 of reaction sequence 10.
Step 8: D-Erythrose 4-phosphate + Glycerone phosphate <=> Sedoheptulose 1,7-bisphosphate. Sedoheptulose 1,7-bisphosphate <=> Glycerone phosphate + D-Erythrose 4-phosphate (R01829, EC 4.1.2.13). Catalysed by fructose-bisphosphate aldolase, class II: fbaA.
Step 9: From the product of step 7: D-Erythrose 4-phosphate + D-Fructose 6-phosphate <=> Sedoheptulose 7-phosphate + D-Glyceraldehyde 3-phosphate. Reaction R08575 (tal), as in step 2 of reaction sequence 10.
Step 10: From the product of step 8: Sedoheptulose 1,7-bisphosphate <=> Sedoheptulose 7-phosphate. Reaction R01845.
Step 11: Sedoheptulose 7-phosphate + D-Glyceraldehyde 3-phosphate <=> D-Ribose 5-phosphate + D-Xylulose 5-phosphate. Reaction R01641 (tkt), as in step 3 of reaction sequence 10.
Step 12: D-Ribose 5-phosphate <=> D-Ribulose 5-phosphate. Reaction R01056.
Step 13: From the product of step 11: D-Xylulose 5-phosphate <=> D-Ribulose 5-phosphate. Reaction R01529 (rpe), as in step 4 of reaction sequence 10.
Step 14: D-Ribulose 5-phosphate <=> D-Ribulose 1,5-bisphosphate. Reaction R01523.

Reaction sequence 24 (genes listed for only part of it)
Step 1: D-Glyceraldehyde 3-phosphate + Pyruvate <=> 1-Deoxy-D-xylulose 5-phosphate. Pyruvate + D-Glyceraldehyde 3-phosphate <=> 1-Deoxy-D-xylulose 5-phosphate + CO2 (R05636, EC 2.2.1.7). Catalysed by 1-deoxy-D-xylulose-5-phosphate synthase: dxs (QI633_14820).
Step 2: 1-Deoxy-D-xylulose 5-phosphate <=> 2-C-Methyl-D-erythritol 4-phosphate. 2-C-Methyl-D-erythritol 4-phosphate + NADP+ <=> 1-Deoxy-D-xylulose 5-phosphate + NADPH + H+ (R05688, EC 1.1.1.267). Catalysed by 1-deoxy-D-xylulose-5-phosphate reductoisomerase: dxr (QI633_16130).
Step 3: 2-C-Methyl-D-erythritol 4-phosphate <=> 4-(Cytidine 5'-diphospho)-2-C-methyl-D-erythritol. Reaction R05633.
Step 4: 4-(Cytidine 5'-diphospho)-2-C-methyl-D-erythritol <=> 2-Phospho-4-(cytidine 5'-diphospho)-2-C-methyl-D-erythritol. Reaction R05634.
Step 5: 2-Phospho-4-(cytidine 5'-diphospho)-2-C-methyl-D-erythritol <=> 2-C-Methyl-D-erythritol 2,4-cyclodiphosphate. 2-Phospho-4-(cytidine 5'-diphospho)-2-C-methyl-D-erythritol <=> 2-C-Methyl-D-erythritol 2,4-cyclodiphosphate + CMP (R05637, EC 4.6.1.12). Catalysed by 2-C-methyl-D-erythritol 2,4-cyclodiphosphate synthase: ispF (QI633_04360).
Step 6: 2-C-Methyl-D-erythritol 2,4-cyclodiphosphate <=> 1-Hydroxy-2-methyl-2-butenyl 4-diphosphate. 2-C-Methyl-D-erythritol 2,4-cyclodiphosphate + 2 Reduced ferredoxin <=> 1-Hydroxy-2-methyl-2-butenyl 4-diphosphate + H2O + 2 Oxidized ferredoxin (R08689, EC 1.17.7.1). Catalysed by (E)-4-hydroxy-3-methylbut-2-enyl-diphosphate synthase: ispG (QI633_16120). Alternatively: 1-Hydroxy-2-methyl-2-butenyl 4-diphosphate + H2O + Oxidized flavodoxin <=> 2-C-Methyl-D-erythritol 2,4-cyclodiphosphate + Reduced flavodoxin (R10859, EC 1.17.7.3). Catalysed by (E)-4-hydroxy-3-methylbut-2-enyl-diphosphate synthase: ispG.
Step 7: 1-Hydroxy-2-methyl-2-butenyl 4-diphosphate <=> Isopentenyl diphosphate. Reaction R05884.
Step 8: Isopentenyl diphosphate <=> Dimethylallyl diphosphate. Reaction R01123.

Reaction sequence 25 (genes listed for only part of it)
Step 1: L-Glutamyl-tRNA(Glu) <=> (S)-4-Amino-5-oxopentanoate. Reaction R04109.
Step 2: (S)-4-Amino-5-oxopentanoate <=> 5-Aminolevulinate. Reaction R02272.
Step 3: 5-Aminolevulinate <=> Porphobilinogen. 2 5-Aminolevulinate <=> Porphobilinogen + 2 H2O (R00036, EC 4.2.1.24). Catalysed by porphobilinogen synthase: hemB (QI633_02500).
Step 4: Porphobilinogen <=> Hydroxymethylbilane. 4 Porphobilinogen + H2O <=> Hydroxymethylbilane + 4 Ammonia (R00084, EC 2.5.1.61). Catalysed by hydroxymethylbilane synthase: hemC (QI633_02480).
Step 5: Hydroxymethylbilane <=> Uroporphyrinogen III. Reaction R03165.
Step 6: Uroporphyrinogen III <=> Precorrin 2. 2 S-Adenosyl-L-methionine + Uroporphyrinogen III <=> 2 S-Adenosyl-L-homocysteine + Precorrin 2 (R03194, EC 2.1.1.107). Catalysed by uroporphyrin-III C-methyltransferase / precorrin-2 dehydrogenase / sirohydrochlorin ferrochelatase: cobA (QI633_13610).
Step 7: Precorrin 2 <=> Sirohydrochlorin. Precorrin 2 + NAD+ <=> Sirohydrochlorin + NADH + H+ (R03947, EC 1.3.1.76). Catalysed by uroporphyrin-III C-methyltransferase / precorrin-2 dehydrogenase / sirohydrochlorin ferrochelatase: cobA.
Step 8: Sirohydrochlorin <=> Siroheme. Siroheme + 2 H+ <=> Fe2+ + Sirohydrochlorin (R02864, EC 4.99.1.4). Catalysed by uroporphyrin-III C-methyltransferase / precorrin-2 dehydrogenase / sirohydrochlorin ferrochelatase: cobA.

Reaction sequence 26 (genes listed for only part of it)
Step 1: Ammonia <=> L-Glutamine. ATP + L-Glutamate + Ammonia <=> ADP + Orthophosphate + L-Glutamine (R00253, EC 6.3.1.2). Catalysed by glutamine synthetase: QI633_09150.
Step 2: L-Glutamine <=> Carbamoyl phosphate. 2 ATP + L-Glutamine + HCO3- + H2O <=> 2 ADP + Orthophosphate + L-Glutamate + Carbamoyl phosphate (R00575, EC 6.3.5.5). Catalysed by carbamoyl-phosphate synthase large subunit: carB (QI633_11735); carbamoyl-phosphate synthase small subunit: carA (QI633_11730).
Step 3: Carbamoyl phosphate <=> L-Citrulline. Reaction R01398 (argF), as in step 1 of reaction sequence 18.
Step 4: L-Citrulline <=> N-(L-Arginino)succinate. Reaction R01954 (argG), as in step 2 of reaction sequence 18.
Step 5: N-(L-Arginino)succinate <=> L-Arginine. Reaction R01086 (argH), as in step 3 of reaction sequence 18.
Step 6: L-Arginine <=> CO2 + Ammonia. Reaction R13308.

Reaction sequence 27 (genes listed for only part of it)
Step 1: Phosphoenolpyruvate + D-Erythrose 4-phosphate <=> 2-Dehydro-3-deoxy-D-arabino-heptonate 7-phosphate. Phosphoenolpyruvate + D-Erythrose 4-phosphate + H2O <=> 2-Dehydro-3-deoxy-D-arabino-heptonate 7-phosphate + Orthophosphate (R01826, EC 2.5.1.54). Catalysed by 3-deoxy-7-phosphoheptulonate synthase: QI633_15630.
Step 2: 2-Dehydro-3-deoxy-D-arabino-heptonate 7-phosphate <=> 3-Dehydroquinate. 2-Dehydro-3-deoxy-D-arabino-heptonate 7-phosphate <=> 3-Dehydroquinate + Orthophosphate (R03083, EC 4.2.3.4). Catalysed by 3-dehydroquinate synthase: aroB (QI633_11605).
Step 3: 3-Dehydroquinate <=> 3-Dehydroshikimate. Reaction R03084.
Step 4: 3-Dehydroshikimate <=> Shikimate. Reaction R02413.
Step 5: Shikimate <=> Shikimate 3-phosphate. Reaction R02412.
Step 6: Shikimate 3-phosphate <=> 5-O-(1-Carboxyvinyl)-3-phosphoshikimate. Phosphoenolpyruvate + Shikimate 3-phosphate <=> Orthophosphate + 5-O-(1-Carboxyvinyl)-3-phosphoshikimate (R03460, EC 2.5.1.19). Catalysed by 3-phosphoshikimate 1-carboxyvinyltransferase: aroA (QI633_16625).
Step 7: 5-O-(1-Carboxyvinyl)-3-phosphoshikimate <=> Chorismate. 5-O-(1-Carboxyvinyl)-3-phosphoshikimate <=> Chorismate + Orthophosphate (R01714, EC 4.2.3.5). Catalysed by chorismate synthase: aroC (QI633_11595).

Reaction sequence 28 (genes listed for only part of it)
Step 1: IMP <=> Xanthosine 5'-phosphate. Reaction R01130.
Step 2: Xanthosine 5'-phosphate <=> GMP. ATP + Xanthosine 5'-phosphate + Ammonia <=> AMP + Diphosphate + GMP (R01230, EC 6.3.5.2). Catalysed by GMP synthase (glutamine-hydrolysing): guaA (QI633_05265). Alternatively: ATP + Xanthosine 5'-phosphate + L-Glutamine + H2O <=> AMP + Diphosphate + GMP + L-Glutamate (R01231, EC 6.3.5.2). Catalysed by GMP synthase (glutamine-hydrolysing): guaA.
Step 3: GMP <=> GDP. ATP + GMP <=> ADP + GDP (R00332, EC 2.7.4.8). Catalysed by guanylate kinase: gmk (QI633_11765).
Step 4: GDP <=> GTP. ATP + GDP <=> ADP + GTP (R00330, EC 2.7.4.6). Catalysed by nucleoside-diphosphate kinase: ndk.

Reaction sequence 29 (genes listed for only part of it)
Step 1: ADP <=> dADP. Reaction R02017.
Step 2: dADP <=> dATP. ATP + dADP <=> ADP + dATP (R01137, EC 2.7.4.6). Catalysed by nucleoside-diphosphate kinase: ndk.
Step 3: New starting compound: GDP <=> dGDP. Reaction R02019.
Step 4: dGDP <=> dGTP. ATP + dGDP <=> ADP + dGTP (R01857, EC 2.7.4.6). Catalysed by nucleoside-diphosphate kinase: ndk.
Step 5: New starting compound: CDP <=> dCDP. Reaction R02024.
Step 6: dCDP <=> dCTP. ATP + dCDP <=> ADP + dCTP (R02326, EC 2.7.4.6). Catalysed by nucleoside-diphosphate kinase: ndk.
Step 7: New starting compound: UDP <=> dUDP. Reaction R02018.
Step 8: dUDP <=> dUTP. ATP + dUDP <=> ADP + dUTP (R02331, EC 2.7.4.6). Catalysed by nucleoside-diphosphate kinase: ndk.

Reaction sequence 30 (genes listed for only part of it)
Step 1: 5-Amino-6-(1-D-ribitylamino)uracil <=> 5-Amino-5-(4-hydroxybenzyl)-6-(D-ribitylimino)-5,6-dihydrouracil. Reaction R12161.
Step 2: 5-Amino-5-(4-hydroxybenzyl)-6-(D-ribitylimino)-5,6-dihydrouracil <=> 7,8-Didemethyl-8-hydroxy-5-deazariboflavin. Reaction R12162.
Step 3: New starting compound: (2S)-2-Phospholactate <=> (2S)-Lactyl-2-diphospho-5'-guanosine. (2S)-2-Phospholactate + GTP <=> (2S)-Lactyl-2-diphospho-5'-guanosine + Diphosphate (R09397, EC 2.7.7.68). Catalysed by 2-phospho-L-lactate/phosphoenolpyruvate guanylyltransferase: cofC (QI633_07935).
Step 4: (2S)-Lactyl-2-diphospho-5'-guanosine + 7,8-Didemethyl-8-hydroxy-5-deazariboflavin <=> Coenzyme F420-0. 7,8-Didemethyl-8-hydroxy-5-deazariboflavin + (2S)-Lactyl-2-diphospho-5'-guanosine <=> Coenzyme F420-0 + GMP (R09398, EC 2.7.8.28). Catalysed by LPPG:FO 2-phospho-L-lactate transferase: cofD (QI633_06840).
Step 5: Coenzyme F420-0 <=> Coenzyme F420-1. Coenzyme F420-0 + GTP + L-Glutamate <=> Coenzyme F420-1 + GDP + Orthophosphate (R09399, EC 6.3.2.31). Catalysed by dehydro coenzyme F420 reductase / coenzyme F420-0:L-glutamate ligase / coenzyme F420-1:gamma-L-glutamate ligase: cofE (QI633_06835).
Step 6: Coenzyme F420-1 <=> Coenzyme F420. Coenzyme F420-1 + GTP + L-Glutamate <=> Coenzyme F420 + GDP + Orthophosphate (R09400, EC 6.3.2.34). Catalysed by dehydro coenzyme F420 reductase / coenzyme F420-0:L-glutamate ligase / coenzyme F420-1:gamma-L-glutamate ligase: cofE.

Reaction sequence 31 (genes listed for only part of it)
Step 1: Benzoate <=> (1R,6S)-1,6-Dihydroxycyclohexa-2,4-diene-1-carboxylate. Benzoate + NADH + H+ + Oxygen <=> (1R,6S)-1,6-Dihydroxycyclohexa-2,4-diene-1-carboxylate + NAD+ (R05621, EC 1.14.12.10). Catalysed by benzoate/toluate 1,2-dioxygenase subunit alpha: benA (QI633_04580); benzoate/toluate 1,2-dioxygenase subunit beta: benB (QI633_04585); benzoate/toluate 1,2-dioxygenase reductase component: benC (QI633_04590).
Step 2: (1R,6S)-1,6-Dihydroxycyclohexa-2,4-diene-1-carboxylate <=> Catechol. Reaction R00813.
Step 3: New starting compound: Toluate <=> cis-1,2-Dihydroxy-4-methylcyclohexa-3,5-diene-1-carboxylate. Toluate + Oxygen + NADH + H+ <=> cis-1,2-Dihydroxy-4-methylcyclohexa-3,5-diene-1-carboxylate + NAD+ (R05290, EC 1.14.12.-). Catalysed by benzoate/toluate 1,2-dioxygenase subunit alpha: benA; benzoate/toluate 1,2-dioxygenase subunit beta: benB; benzoate/toluate 1,2-dioxygenase reductase component: benC.
Step 4: cis-1,2-Dihydroxy-4-methylcyclohexa-3,5-diene-1-carboxylate <=> 4-Methylcatechol. Reaction R05292.
Step 5: New starting compound: o-Toluate <=> 1,2-Dihydroxy-6-methylcyclohexa-3,5-dienecarboxylate. o-Toluate + Oxygen + NADH + H+ <=> 1,2-Dihydroxy-6-methylcyclohexa-3,5-dienecarboxylate + NAD+ (R05428, EC 1.14.12.-). Catalysed by benzoate/toluate 1,2-dioxygenase subunit alpha: benA; benzoate/toluate 1,2-dioxygenase subunit beta: benB; benzoate/toluate 1,2-dioxygenase reductase component: benC.
Step 6: 1,2-Dihydroxy-6-methylcyclohexa-3,5-dienecarboxylate <=> 2,3-Dihydroxytoluene. Reaction R05314.
Step 7: New starting compound: m-Methylbenzoate <=> 1,6-Dihydroxy-5-methylcyclohexa-2,4-dienecarboxylate. m-Methylbenzoate + NADH + Oxygen + H+ <=> 1,6-Dihydroxy-5-methylcyclohexa-2,4-dienecarboxylate + NAD+ (R05665, EC 1.14.12.-). Catalysed by benzoate/toluate 1,2-dioxygenase subunit alpha: benA; benzoate/toluate 1,2-dioxygenase subunit beta: benB; benzoate/toluate 1,2-dioxygenase reductase component: benC.
Step 8: 1,6-Dihydroxy-5-methylcyclohexa-2,4-dienecarboxylate <=> 2,3-Dihydroxytoluene. Reaction R05309.

Reaction sequence 32 (genes listed for only part of it)
Step 1: UDP <=> dUDP. Reaction R02018.
Step 2: dUDP <=> dUTP. Reaction R02331 (ndk), as in step 8 of reaction sequence 29.
Step 3: dUTP <=> dUMP. dUTP + H2O <=> dUMP + Diphosphate (R02100, EC 3.6.1.23). Catalysed by dUTP diphosphatase: dut (QI633_14920).
Step 4: dUMP <=> dTMP. Reaction R02101 or R06613.
Step 5: dTMP <=> dTDP. ATP + dTMP <=> ADP + dTDP (R02094, EC 2.7.4.9). Catalysed by dTMP kinase: tmk (QI633_01285).
Step 6: dTDP <=> dTTP. ATP + dTDP <=> ADP + dTTP (R02093, EC 2.7.4.6). Catalysed by nucleoside-diphosphate kinase: ndk.

Reaction sequence 33 (genes listed for only part of it)
Step 1: L-Glutamate <=> 4-Aminobutanoate. Reaction R00261.
Step 2: 4-Aminobutanoate <=> Succinate semialdehyde. 4-Aminobutanoate + 2-Oxoglutarate <=> Succinate semialdehyde + L-Glutamate (R01648, EC 2.6.1.19). Catalysed by 4-aminobutyrate aminotransferase / (S)-3-amino-2-methylpropionate transaminase / 5-aminovalerate transaminase: gabT (QI633_15045).
Step 3: Succinate semialdehyde <=> Succinate. Succinate semialdehyde + NAD+ + H2O <=> Succinate + NADH + H+ (R00713, EC 1.2.1.16). Catalysed by succinate-semialdehyde dehydrogenase / glutarate-semialdehyde dehydrogenase: QI633_07025. Alternatively: Succinate semialdehyde + NADP+ + H2O <=> Succinate + NADPH + H+ (R00714, EC 1.2.1.16, 1.2.1.79). Catalysed by succinate-semialdehyde dehydrogenase / glutarate-semialdehyde dehydrogenase: QI633_07025.

Reaction sequence 34 (genes listed for only part of it)
Step 1: UMP <=> UDP. ATP + UMP <=> ADP + UDP (R00158, EC 2.7.4.22). Catalysed by uridylate kinase: pyrH (QI633_08380).
Step 2: UDP <=> UTP. ATP + UDP <=> ADP + UTP (R00156, EC 2.7.4.6). Catalysed by nucleoside-diphosphate kinase: ndk.
Step 3: UTP <=> CTP. Reaction R00571 or R00573.
Step 4: CTP <=> CDP. ATP + CDP <=> ADP + CTP (R00570, EC 2.7.4.6). Catalysed by nucleoside-diphosphate kinase: ndk.

Reaction sequence 35 (genes listed for only part of it)
Step 1: L-Aspartate <=> Iminoaspartate. Reaction R00481 or R07410 or R07407.
Step 2: Iminoaspartate <=> Quinolinate. Quinolinate + 2 H2O + Orthophosphate <=> Iminoaspartate + Glycerone phosphate (R04292, EC 2.5.1.72). Catalysed by quinolinate synthase: nadA (QI633_15955).
Step 3: Quinolinate <=> Nicotinate D-ribonucleotide. Nicotinate D-ribonucleotide + Diphosphate + CO2 <=> Quinolinate + 5-Phospho-alpha-D-ribose 1-diphosphate (R03348, EC 2.4.2.19). Catalysed by nicotinate-nucleotide pyrophosphorylase (carboxylating): nadC (QI633_02275).
Step 4: Nicotinate D-ribonucleotide <=> Deamino-NAD+. ATP + Nicotinate D-ribonucleotide <=> Diphosphate + Deamino-NAD+ (R03005, EC 2.7.7.18). Catalysed by nicotinate-nucleotide adenylyltransferase: nadD (QI633_08905).
Step 5: Deamino-NAD+ <=> NAD+. Reaction R00189 or R00257.

Reaction sequence 36 (genes listed for only part of it)
Step 1: L-Valine <=> 3-Methyl-2-oxobutanoic acid. Reaction R01214 (QI633_07640), as in step 5 of reaction sequence 2.
Step 2: 3-Methyl-2-oxobutanoic acid <=> 2-Dehydropantoate. 5,10-Methylenetetrahydrofolate + 3-Methyl-2-oxobutanoic acid + H2O <=> Tetrahydrofolate + 2-Dehydropantoate (R01226, EC 2.1.2.11). Catalysed by 3-methyl-2-oxobutanoate hydroxymethyltransferase: panB (QI633_10240).
Step 3: 2-Dehydropantoate <=> (R)-Pantoate. Reaction R02472.
Step 4: New starting compound: L-Aspartate <=> beta-Alanine. Reaction R00489.
Step 5: (R)-Pantoate + beta-Alanine <=> Pantothenate. ATP + (R)-Pantoate + beta-Alanine <=> AMP + Diphosphate + Pantothenate (R02473, EC 6.3.2.1). Catalysed by pantoate--beta-alanine ligase: panC (QI633_02260).

Reaction sequence 37 (genes listed for only part of it)
Step 1: L-Aspartate <=> 4-Phospho-L-aspartate. Reaction R00480.
Step 2: 4-Phospho-L-aspartate <=> L-Aspartate 4-semialdehyde. Reaction R02291 (QI633_01940), as in step 2 of reaction sequence 5.
Step 3: L-Aspartate 4-semialdehyde <=> L-Homoserine. Reaction R01773 or R01775.
Step 4: L-Homoserine <=> O-Phospho-L-homoserine. ATP + L-Homoserine <=> ADP + O-Phospho-L-homoserine (R01771, EC 2.7.1.39). Catalysed by homoserine kinase: thrB (QI633_16395).
Step 5: O-Phospho-L-homoserine <=> L-Threonine. O-Phospho-L-homoserine + H2O <=> L-Threonine + Orthophosphate (R01466, EC 4.2.3.1). Catalysed by threonine synthase: thrC (QI633_06040), thrC (QI633_16400).

Reaction sequence 38 (genes listed for only part of it)
Step 1: Catechol <=> cis,cis-Muconate. Catechol + Oxygen <=> cis,cis-Muconate (R00817, EC 1.13.11.1). Catalysed by catechol 1,2-dioxygenase: catA (QI633_04565).
Step 2: cis,cis-Muconate <=> (S)-5-Oxo-2,5-dihydrofuran-2-acetate. Reaction R06989.
Step 3: (S)-5-Oxo-2,5-dihydrofuran-2-acetate <=> 2-Oxo-2,3-dihydrofuran-5-acetate (R06990, EC 5.3.3.4). Catalysed by muconolactone D-isomerase: catC (QI633_04560).
Step 4: 2-Oxo-2,3-dihydrofuran-5-acetate <=> 3-Oxoadipate. 2-Oxo-2,3-dihydrofuran-5-acetate + H2O <=> 3-Oxoadipate (R02991, EC 3.1.1.24). Catalysed by 3-oxoadipate enol-lactonase / 4-carboxymuconolactone decarboxylase: QI633_04555.

Further reactions
  Acetyl-[acyl-carrier protein] + Malonyl-[acyl-carrier protein] <=> Acetoacetyl-[acp]. Acetyl-[acyl-carrier protein] + Malonyl-[acyl-carrier protein] <=> Acetoacetyl-[acp] + CO2 + Acyl-carrier protein (R04355, EC 2.3.1.179). Catalysed by 3-oxoacyl-[acyl-carrier-protein] synthase II: QI633_09705.
  Butyryl-[acp] + Malonyl-[acyl-carrier protein] <=> 3-Oxohexanoyl-[acp]. Butyryl-[acp] + Malonyl-[acyl-carrier protein] <=> 3-Oxohexanoyl-[acp] + CO2 + Acyl-carrier protein (R04952, EC 2.3.1.179). Catalysed by 3-oxoacyl-[acyl-carrier-protein] synthase II: QI633_09705.
  Hexanoyl-[acp] + Malonyl-[acyl-carrier protein] <=> 3-Oxooctanoyl-[acp]. Hexanoyl-[acp] + Malonyl-[acyl-carrier protein] <=> 3-Oxooctanoyl-[acp] + CO2 + Acyl-carrier protein (R04957, EC 2.3.1.179). Catalysed by 3-oxoacyl-[acyl-carrier-protein] synthase II: QI633_09705.
  Octanoyl-[acp] + Malonyl-[acyl-carrier protein] <=> 3-Oxodecanoyl-[acp]. Octanoyl-[acp] + Malonyl-[acyl-carrier protein] <=> 3-Oxodecanoyl-[acp] + CO2 + Acyl-carrier protein (R04960, EC 2.3.1.179). Catalysed by 3-oxoacyl-[acyl-carrier-protein] synthase II: QI633_09705.
  Decanoyl-[acp] + Malonyl-[acyl-carrier protein] <=> 3-Oxododecanoyl-[acp]. Decanoyl-[acp] + Malonyl-[acyl-carrier protein] <=> 3-Oxododecanoyl-[acp] + CO2 + Acyl-carrier protein (R04963, EC 2.3.1.179). Catalysed by 3-oxoacyl-[acyl-carrier-protein] synthase II: QI633_09705.
  Dodecanoyl-[acyl-carrier protein] + Malonyl-[acyl-carrier protein] <=> 3-Oxotetradecanoyl-[acp]. Dodecanoyl-[acyl-carrier protein] + Malonyl-[acyl-carrier protein] <=> 3-Oxotetradecanoyl-[acp] + CO2 + Acyl-carrier protein (R04726, EC 2.3.1.179). Catalysed by 3-oxoacyl-[acyl-carrier-protein] synthase II: QI633_09705.
  Tetradecanoyl-[acp] + Malonyl-[acyl-carrier protein] <=> 3-Oxohexadecanoyl-[acp]. Tetradecanoyl-[acp] + Malonyl-[acyl-carrier protein] <=> 3-Oxohexadecanoyl-[acp] + CO2 + Acyl-carrier protein (R04968, EC 2.3.1.179). Catalysed by 3-oxoacyl-[acyl-carrier-protein] synthase II: QI633_09705.
  (25R)-3alpha,7alpha,12alpha-Trihydroxy-5beta-cholestan-26-oyl-CoA <=> (25S)-3alpha,7alpha,12alpha-Trihydroxy-5beta-cholestan-26-oyl-CoA (R08734, EC 5.1.99.4). Catalysed by alpha-methylacyl-CoA racemase: QI633_18125.
  (25R)-3alpha,7alpha-Dihydroxy-5beta-cholestanoyl-CoA <=> (25S)-3alpha,7alpha-Dihydroxy-5beta-cholestanoyl-CoA (R08739, EC 5.1.99.4). Catalysed by alpha-methylacyl-CoA racemase: QI633_18125.
  3-Hydroxypropionyl-CoA <=> Propenoyl-CoA. 3-Hydroxypropionyl-CoA <=> Propenoyl-CoA + H2O (R03045, EC 4.2.1.17). Catalysed by enoyl-CoA hydratase: QI633_08860.
  Succinate <=> Fumarate. Quinone + Succinate <=> Hydroquinone + Fumarate (R02164, EC 1.3.5.1). Catalysed by succinate dehydrogenase flavoprotein subunit: QI633_05570.
  Long-chain trans-2-enoyl-[acyl-carrier protein] => Long-chain acyl-[acyl-carrier protein]. Long-chain acyl-[acyl-carrier protein] + NAD+ <=> Long-chain trans-2-enoyl-[acyl-carrier protein] + NADH + H+ (R13261, EC 1.3.1.118). Catalysed by meromycolic acid enoyl-[acyl-carrier protein] reductase: fabI (QI633_13695).
  Very-long-chain trans-2-enoyl-[acyl-carrier protein] => Very-long-chain acyl-[acyl-carrier protein]. Very-long-chain acyl-[acyl-carrier protein] + NAD+ <=> Very-long-chain trans-2-enoyl-[acyl-carrier protein] + NADH + H+ (R13265, EC 1.3.1.118). Catalysed by meromycolic acid enoyl-[acyl-carrier protein] reductase: fabI.
  Ultra-long-chain mono-unsaturated trans-2-enoyl-[acyl-carrier protein] <=> Ultra-long-chain mono-unsaturated acyl-[acyl-carrier protein]. Ultra-long-chain mono-unsaturated acyl-[acyl-carrier protein] + NAD+ <=> Ultra-long-chain mono-unsaturated trans-2-enoyl-[acyl-carrier protein] + NADH + H+ (R13269, EC 1.3.1.118). Catalysed by meromycolic acid enoyl-[acyl-carrier protein] reductase: fabI.
  Ultra-long-chain di-unsaturated trans-2-enoyl-[acyl-carrier protein] <=> Ultra-long-chain di-unsaturated acyl-[acyl-carrier protein]. Ultra-long-chain di-unsaturated acyl-[acyl-carrier protein] + NAD+ <=> Ultra-long-chain di-unsaturated trans-2-enoyl-[acyl-carrier protein] + NADH + H+ (R13273, EC 1.3.1.118). Catalysed by meromycolic acid enoyl-[acyl-carrier protein] reductase: fabI.
  2-Hydroxy-2,4-pentadienoate <=> 4-Hydroxy-2-oxopentanoate. 2-Hydroxy-2,4-pentadienoate + H2O <=> 4-Hydroxy-2-oxopentanoate (R02601, EC 4.2.1.80). Catalysed by 2-keto-4-pentenoate hydratase: QI633_04055.
  4-Hydroxy-2-oxopentanoate <=> Pyruvate + Acetaldehyde. Acetaldehyde + Pyruvate <=> 4-Hydroxy-2-oxopentanoate (R00750, EC 4.1.3.39). Catalysed by 4-hydroxy 2-oxovalerate aldolase: dmpG (QI633_23510).
  3-Oxo-OPC8-CoA <=> OPC6-CoA. OPC6-CoA + Acetyl-CoA <=> CoA + 3-Oxo-OPC8-CoA (R07891, EC 2.3.1.16). Catalysed by acetyl-CoA acyltransferase: QI633_08710, QI633_08730.
  3-Oxo-OPC6-CoA <=> OPC4-CoA. OPC4-CoA + Acetyl-CoA <=> CoA + 3-Oxo-OPC6-CoA (R07895, EC 2.3.1.16). Catalysed by acetyl-CoA acyltransferase: QI633_08710, QI633_08730.
  3-Oxo-OPC4-CoA <=> (+)-7-Isojasmonic acid CoA. (+)-7-Isojasmonic acid CoA + Acetyl-CoA <=> CoA + 3-Oxo-OPC4-CoA (R07899, EC 2.3.1.16). Catalysed by acetyl-CoA acyltransferase: QI633_08710, QI633_08730.
  Succinate <=> Succinyl-CoA. ATP + Succinate + CoA <=> ADP + Orthophosphate + Succinyl-CoA (R00405, EC 6.2.1.5). Catalysed by succinyl-CoA synthetase alpha subunit: sucD (QI633_05440); succinyl-CoA synthetase beta subunit: sucC (QI633_05435).
  2-Oxoglutarate <=> L-Glutamate. L-Glutamate + NADP+ + H2O <=> 2-Oxoglutarate + Ammonia + NADPH + H+ (R00248, EC 1.4.1.13, 1.4.1.4). Catalysed by glutamate dehydrogenase (NADP+): gdhA (QI633_01080); glutamate synthase (NADPH) large chain: gltB (QI633_15260); glutamate synthase (NADPH) small chain: QI633_15255.
  5'-Methylthioadenosine <=> S-Methyl-5-thio-D-ribose 1-phosphate. 5'-Methylthioadenosine + Orthophosphate <=> Adenine + S-Methyl-5-thio-D-ribose 1-phosphate (R01402, EC 2.4.2.28). Catalysed by purine-nucleoside/S-methyl-5'-thioadenosine phosphorylase / adenosine deaminase: pgeF (QI633_15445).
  Cobalt-sirohydrochlorin <=> Cobalt-factor III. Cobalt-sirohydrochlorin + S-Adenosyl-L-methionine <=> Cobalt-factor III + S-Adenosyl-L-homocysteine (R05808, EC 2.1.1.151). Catalysed by precorrin-2 C20-methyltransferase / precorrin-3B C17-methyltransferase: cobJ (QI633_09920).

This pathway is Metabolic pathways - Nocardioides sp. QY071.
KEGG pathway nocq01100
